One subsystem of SRR9219875.asm1 (Gibbons-Lab/2021_microbiome_course_data), a genome-scale metabolic model of an organism or community that the file does not name: 4 reactions and 4 genes.
The model file names no subsystems; reactions are grouped by the subsystem or pathway that their identifiers have in BiGG, VMH, KEGG or MetaCyc, so a group may be only a fragment of its pathway.

reaction | equation | compartment | EC | gene rule | PMID
Aldehyde dehydrogenase  formaldehyde  NAD | Formaldehyde + H2O + Nicotinamide adenine dinucleotide → Formate + 2 H+ + Nicotinamide adenine dinucleotide - reduced | cytosol | 1.2.1.46 | k141_39_40 | -
Nitronate Monooxygenase | Ethanolamine + Reduced FMN + O2 → Acetaldehyde + FMN C17H19N4O9P + Nitrite + 6 H+ | cytosol | - | k141_19_31 | -
CMCBTFL | Carboxymycobactin T (R=8 carbon, final carbon is carboxyl group) [cytosol] + Iron (Fe3+) [extracellular space] → Iron(III) chelated carboxymycobactin T (R=8 carbon, final carbon is carboxyl group) [cytosol] | several | - | k141_7_12 and k141_7_13 | -
CMCBTFU | Iron(III) chelated carboxymycobactin T (R=8 carbon, final carbon is carboxyl group) → Carboxymycobactin T (R=8 carbon, final carbon is carboxyl group) + Iron (Fe3+) + H+ | cytosol | - | k141_7_12 and k141_7_13 | -

Subsystem: Redox Metabolism